Pyruvate metabolism in an organism or community that the file does not name
Subsystem of FNED7-bin-3_model_KBase_model (celawson87/reverseEcology), a genome-scale metabolic model of an organism or community that the file does not name. It holds 5 reactions and 6 genes.
The model file names no subsystems; reactions are grouped by the subsystem or pathway that their identifiers have in BiGG, VMH, KEGG or MetaCyc, so a group may be only a fragment of its pathway.

1. (S)-Lactate:ferricytochrome-c 2-oxidoreductase, EC 1.1.2.3
   2 Cytochrome c3+ + L-Lactate <=> Pyruvate + 2 H+ + 2 Cytochrome c2+  (cytosol_0)
   Genes: FNED7-bin-3.genome.CDS.5020 or FNED7-bin-3.genome.CDS.3723

2. ATP:pyruvate,water phosphotransferase, EC 2.7.9.2
   H2O + ATP + Pyruvate => Phosphate + AMP + Phosphoenolpyruvate + 3 H+  (cytosol_0)
   Genes: FNED7-bin-3.genome.CDS.3038

3. S lactate acetaldehyde lyase formate forming, EC 4.1.2.36
   L-Lactate <=> Formate + Acetaldehyde  (cytosol_0)
   Genes: FNED7-bin-3.genome.CDS.4879

4. acetyl CoA glyoxylate C acetyltransferase thioester hydrolysing carboxymethyl forming, EC 2.3.3.9, 4.1.3.2
   H2O + Acetyl-CoA + Glyoxalate => CoA + H+ + L-Malate  (cytosol_0)
   Genes: FNED7-bin-3.genome.CDS.3171

5. (S)-Malate:(acceptor) oxidoreductase, EC 1.1.5.4
   FAD + H+ + L-Malate <=> Oxaloacetate + FADH2  (cytosol_0)
   Genes: FNED7-bin-3.genome.CDS.3515